One subsystem of SRR9205753.asm1 (Gibbons-Lab/2021_microbiome_course_data), a genome-scale metabolic model of an organism or community that the file does not name: 128 reactions and 107 genes.
The model file names no subsystems; reactions are grouped by the subsystem or pathway that their identifiers have in BiGG, VMH, KEGG or MetaCyc, so a group may be only a fragment of its pathway.

1. 4-amino-4-deoxychorismate synthase, EC 2.6.1.85
   Chorismate + L-Glutamine => 4-amino-4-deoxychorismate + L-Glutamate  (cytosol)
   Genes: k141_117_174 or k141_81_86 or k141_81_87 or (k141_117_174 and k141_81_86) or (k141_81_86 and k141_81_87)

2. 4-aminobenzoate synthase, EC 4.1.3.38
   4-amino-4-deoxychorismate => 4-Aminobenzoate + H+ + Pyruvate  (cytosol)
   Genes: k141_117_173 or k141_117_174 or k141_45_9 or k141_81_86

3. Dihydropteroate synthase, EC 2.5.1.15
   4-Aminobenzoate + 6-hydroxymethyl-dihydropterin pyrophosphate => Dihydropteroate + Diphosphate  (cytosol)
   Genes: k141_124_294

4. Dihydrofolate synthase, EC 6.3.2.12, 6.3.2.17
   ATP + Dihydropteroate + L-Glutamate => ADP + 7,8-Dihydrofolate + H+ + Phosphate  (cytosol)
   Genes: k141_44_35

5. Dihydrofolate reductase, EC 1.5.1.3
   7,8-Dihydrofolate + H+ + Nicotinamide adenine dinucleotide phosphate - reduced <=> Nicotinamide adenine dinucleotide phosphate + 5,6,7,8-Tetrahydrofolate  (cytosol)
   Genes: k141_124_433 or k141_54_105 or k141_54_106

6. 1-deoxy-D-xylulose 5-phosphate synthase, EC 2.2.1.7
   Glyceraldehyde 3-phosphate + H+ + Pyruvate => CO2 + 1-deoxy-D-xylulose 5-phosphate  (cytosol)
   Genes: k141_105_56 or k141_47_50

7. 1-deoxy-D-xylulose reductoisomerase, EC 1.1.1.267
   1-deoxy-D-xylulose 5-phosphate + H+ + Nicotinamide adenine dinucleotide phosphate - reduced => 2-C-methyl-D-erythritol 4-phosphate + Nicotinamide adenine dinucleotide phosphate  (cytosol)
   Genes: k141_54_19

8. 2-C-methyl-D-erythritol 4-phosphate cytidylyltransferase, EC 2.7.7.60
   2-C-methyl-D-erythritol 4-phosphate + CTP + H+ => 4-(cytidine 5'-diphospho)-2-C-methyl-D-erythritol + Diphosphate  (cytosol)
   Genes: k141_105_223 or k141_105_259

9. 4-(cytidine 5'-diphospho)-2-C-methyl-D-erythritol kinase, EC 2.7.1.148
   4-(cytidine 5'-diphospho)-2-C-methyl-D-erythritol + ATP => 2-phospho-4-(cytidine 5'-diphospho)-2-C-methyl-D-erythritol + ADP + H+  (cytosol)
   Genes: k141_133_124

10. 2-C-methyl-D-erythritol 2,4-cyclodiphosphate synthase, EC 4.6.1.12
   2-phospho-4-(cytidine 5'-diphospho)-2-C-methyl-D-erythritol => 2-C-methyl-D-erythritol 2,4-cyclodiphosphate + CMP  (cytosol)
   Genes: k141_105_259

11. 2C-methyl-D-erythritol 2,4 cyclodiphosphate dehydratase
   2-C-methyl-D-erythritol 2,4-cyclodiphosphate + Nicotinamide adenine dinucleotide - reduced => 1-hydroxy-2-methyl-2-(E)-butenyl 4-diphosphate + H2O + Nicotinamide adenine dinucleotide  (cytosol)
   Genes: k141_121_78

12. 1-hydroxy-2-methyl-2-(E)-butenyl 4-diphosphate reductase (dmpp), EC 1.17.1.2
   1-hydroxy-2-methyl-2-(E)-butenyl 4-diphosphate + H+ + Nicotinamide adenine dinucleotide - reduced => Dimethylallyl diphosphate + H2O + Nicotinamide adenine dinucleotide  (cytosol)
   Genes: k141_93_32

13. Dimethylallyltranstransferase, EC 2.5.1.1
   Dimethylallyl diphosphate + Isopentenyl diphosphate => Geranyl diphosphate + Diphosphate  (cytosol)
   Genes: k141_121_289 or k141_54_124

14. Geranyltranstransferase, EC 2.5.1.10
   Geranyl diphosphate + Isopentenyl diphosphate => Farnesyl diphosphate + Diphosphate  (cytosol)
   Genes: k141_121_289 or k141_124_371 or k141_54_124

15. Octaprenyl pyrophosphate synthase, EC 2.5.1.90
   Farnesyl diphosphate + 5 Isopentenyl diphosphate => All-trans-Octaprenyl diphosphate + 5 Diphosphate  (cytosol)
   Genes: k141_121_289

16. 1,4-dihydroxy-2-naphthoate octaprenyltransferase, EC 2.5.1.74
   1,4-Dihydroxy-2-naphthoate + H+ + All-trans-Octaprenyl diphosphate => 2-Demethylmenaquinol 8 + CO2 + Diphosphate  (cytosol)
   Genes: k141_54_9

17. S-adenosylmethione:2-demthylmenaquinole methyltransferase (menaquinone 8), EC 2.1.1.163
   2-Demethylmenaquinol 8 + S-Adenosyl-L-methionine => S-Adenosyl-L-homocysteine + H+ + Menaquinol 8  (cytosol)
   Genes: k141_43_132

18. Undecaprenyl diphosphate synthase, EC 2.5.1.31
   Farnesyl diphosphate + 8 Isopentenyl diphosphate + H+ => 8 Diphosphate + Undecaprenyl diphosphate  (cytosol)
   Genes: k141_124_371 or (k141_121_289 and k141_124_371)

19. 1-hydroxy-2-methyl-2-(E)-butenyl 4-diphosphate reductase (ipdp), EC 1.17.1.2
   1-hydroxy-2-methyl-2-(E)-butenyl 4-diphosphate + H+ + Nicotinamide adenine dinucleotide - reduced => H2O + Isopentenyl diphosphate + Nicotinamide adenine dinucleotide  (cytosol)
   Genes: k141_93_32

20. Pyridoxine 5'-phosphate synthase
   1-deoxy-D-xylulose 5-phosphate + Nicotinamide adenine dinucleotide + O-Phospho-4-hydroxy-L-threonine => CO2 + 2 H2O + H+ + Nicotinamide adenine dinucleotide - reduced + Pyridoxine 5'-phosphate + Phosphate  (cytosol)
   Genes: k141_93_69 or (k141_105_228 and k141_93_69)

21. Pyridoxine 5'-phosphate oxidase, EC 1.4.3.5
   O2 + Pyridoxine 5'-phosphate => Hydrogen peroxide + Pyridoxal 5'-phosphate  (cytosol)
   Genes: k141_130_160

22. D-alanine transaminase
   D-Alanine + Pyridoxal 5'-phosphate => Pyridoxamine 5'-phosphate + Pyruvate  (cytosol)
   Genes: k141_133_12

23. Pyridoxamine 5'-phosphate oxidase, EC 1.4.3.5
   H2O + O2 + Pyridoxamine 5'-phosphate => Hydrogen peroxide + Ammonium + Pyridoxal 5'-phosphate  (cytosol)
   Genes: k141_130_160

24. Alanine transaminase
   L-Alanine + Pyridoxal 5'-phosphate => Pyridoxamine 5'-phosphate + Pyruvate  (cytosol)
   Genes: k141_133_12

25. Pyridoxal 5-phosphate phosphatase, EC 3.1.3.74
   H2O + Pyridoxal 5'-phosphate => Phosphate + Pyridoxal  (cytosol)
   Genes: k141_30_52

26. Pyridoxine 5-phosphate phosphatase, EC 3.1.3.74
   H2O + Pyridoxine 5'-phosphate => Phosphate + Pyridoxine  (cytosol)
   Genes: k141_30_52

27. Pyridoxine kinase, EC 2.7.1.35
   ATP + Pyridoxine => ADP + H+ + Pyridoxine 5'-phosphate  (cytosol)
   Genes: k141_9_24

28. Thiazole phosphate synthesis
   ATP + L-Cysteine + 1-deoxy-D-xylulose 5-phosphate + L-Tyrosine => 4-Hydroxy-benzyl alcohol + 4-Methyl-5-(2-phosphoethyl)-thiazole + L-Alanine + AMP + CO2 + H2O + H+ + Diphosphate  (cytosol)
   Genes: k141_124_71 or k141_133_96 or k141_133_99 or k141_83_21 or (k141_124_71 and k141_133_99) or (k141_133_96 and k141_133_98 and k141_133_99) or (k141_133_94 and k141_133_96 and k141_133_98 and k141_133_99)

29. Thiamine-phosphate diphosphorylase, EC 2.5.1.3
   2-Methyl-4-amino-5-hydroxymethylpyrimidine diphosphate + 4-Methyl-5-(2-phosphoethyl)-thiazole + H+ => Diphosphate + Thiamin monophosphate  (cytosol)
   Genes: k141_117_147 or k141_133_95

30. Thiamine-phosphate kinase, EC 2.7.4.16
   ATP + Thiamin monophosphate => ADP + Thiamine diphosphate  (cytosol)
   Genes: k141_78_73

31. 2-oxoglutarate decarboxylase, EC 4.1.1.71
   2-Oxoglutarate + H+ + Thiamine diphosphate => CO2 + Succinate semialdehyde-thiamin diphosphate anion  (cytosol)
   Genes: k141_30_50

32. 2-succinyl-6-hydroxy-2,4-cyclohexadiene 1-carboxylate synthase
   Isochorismate + Succinate semialdehyde-thiamin diphosphate anion => 2-Succinyl-6-hydroxy-2,4-cyclohexadiene-1-carboxylate + Pyruvate + Thiamine diphosphate  (cytosol)
   Genes: k141_30_50

33. O-succinylbenzoate-CoA synthase, EC 4.2.1.113
   2-Succinyl-6-hydroxy-2,4-cyclohexadiene-1-carboxylate => H2O + O-Succinylbenzoate  (cytosol)

34. O-succinylbenzoate-CoA ligase, EC 6.2.1.26
   ATP + Coenzyme A + O-Succinylbenzoate => AMP + Diphosphate + O-Succinylbenzoyl-CoA  (cytosol)
   Genes: k141_63_333

35. 1,4-dihydroxy-2-napthoyl-CoA synthase
   H+ + O-Succinylbenzoyl-CoA => 1,4-dihydroxy-2-napthoyl-CoA + H2O  (cytosol)
   Genes: k141_30_49

36. 1,4-dihydroxy-2-napthoyl-CoA thioesterase
   1,4-dihydroxy-2-napthoyl-CoA + H2O => Coenzyme A + 1,4-Dihydroxy-2-naphthoate + H+  (cytosol)
   Genes: k141_30_52

37. Naphthoate synthase, EC 4.1.3.36
   O-Succinylbenzoyl-CoA => Coenzyme A + 1,4-Dihydroxy-2-naphthoate  (cytosol)
   Genes: k141_30_49

38. Thiamin pyrophosphatase, EC 3.6.1.-, 3.6.1.15
   H2O + Thiamine diphosphate => H+ + Phosphate + Thiamin monophosphate  (cytosol)
   Genes: k141_121_150

39. 8-amino-7-oxononanoate synthase, EC 2.3.1.47
   L-Alanine + H+ + Pimeloyl-CoA <=> 8-Amino-7-oxononanoate + CO2 + Coenzyme A  (cytosol)
   Genes: k141_117_28 or k141_47_15 or k141_47_98

40. Adenosylmethionine-8-amino-7-oxononanoate transaminase, EC 2.6.1.62
   8-Amino-7-oxononanoate + S-Adenosyl-L-methionine <=> S-Adenosyl-4-methylthio-2-oxobutanoate + 7,8-Diaminononanoate  (cytosol)
   Genes: k141_47_97

41. Dethiobiotin synthase, EC 6.3.3.3
   ATP + CO2 + 7,8-Diaminononanoate => ADP + Dethiobiotin + 3 H+ + Phosphate  (cytosol)
   Genes: k141_47_101

42. Biotin synthase (ala-L producing)
   L-Cysteine + Dethiobiotin <=> L-Alanine + Biotin + 2 H+  (cytosol)
   Genes: k141_47_97

43. Biotin synthase, EC 2.8.1.6
   Dethiobiotin + 2 Sulfur <=> Biotin + Hydrogen sulfide  (cytosol)
   Genes: k141_47_97 or k141_83_22

44. Biotin synthase, EC 2.8.1.6
   S-Adenosyl-L-methionine + Dethiobiotin + Sulfur => Biotin + 5'-Deoxyadenosine + H+ + L-Methionine  (cytosol)
   Genes: k141_47_97

45. 5'-deoxyadenosine nuclosidase
   5'-Deoxyadenosine + H2O => 5'-deoxyribose + Adenine  (cytosol)

46. DTBTST
   2 S-Adenosyl-L-methionine + Dethiobiotin + Sulfur => Biotin + 2 5'-Deoxyadenosine + 2 L-Methionine  (cytosol)
   Genes: k141_47_97

47. Glutamyl-tRNA synthetase, EC 6.1.1.17, 6.1.1.24
   ATP + L-Glutamate + TRNA (Glu) => AMP + L-Glutamyl-tRNA(Glu) + Diphosphate  (cytosol)
   Genes: k141_37_10 or k141_44_45

48. Glutamyl-tRNA reductase, EC 1.2.1.70
   L-Glutamyl-tRNA(Glu) + H+ + Nicotinamide adenine dinucleotide phosphate - reduced => L-Glutamate 1-semialdehyde + Nicotinamide adenine dinucleotide phosphate + TRNA (Glu)  (cytosol)

49. Glutamate-1-semialdehyde aminotransferase, EC 5.4.3.8
   L-Glutamate 1-semialdehyde <=> 5-Amino-4-oxopentanoate  (cytosol)

50. Porphobilinogen synthase, EC 4.2.1.24
   2 5-Amino-4-oxopentanoate => 2 H2O + H+ + Porphobilinogen  (cytosol)

51. O-Phospho-4-hydroxy-L-threonine:2-oxoglutarate aminotransferase, EC 2.6.1.52
   L-Glutamate + 2-Oxo-3-hydroxy-4-phosphobutanoate <=> 2-Oxoglutarate + O-Phospho-4-hydroxy-L-threonine  (cytosol)
   Genes: k141_113_281

52. 2-succinyl-5-enolpyruvyl-6-hydroxy-3-cyclohexene-1-carboxylate synthase, EC 2.2.1.9
   2-Oxoglutarate + H+ + Isochorismate => 2-succinyl-5-enolpyruvyl-6-hydroxy-3-cyclohexene-1-carboxylate + CO2  (cytosol)
   Genes: k141_30_50

53. 2-succinyl-6-hydroxy-2,4-cyclohexadiene 1-carboxylate synthase, EC 4.2.99.20
   2-succinyl-5-enolpyruvyl-6-hydroxy-3-cyclohexene-1-carboxylate => 2-Succinyl-6-hydroxy-2,4-cyclohexadiene-1-carboxylate + Pyruvate  (cytosol)
   Genes: k141_30_50

54. 4-Hydroxy-L-threonine synthase, EC 4.2.3.1
   H2O + O-Phospho-4-hydroxy-L-threonine => 4-Hydroxy-L-threonine + Phosphate  (cytosol)
   Genes: k141_102_8

55. 4-Hydroxy-L-threonine kinase, EC 2.7.1
   4-Hydroxy-L-threonine + ATP => ADP + H+ + O-Phospho-4-hydroxy-L-threonine  (cytosol)

56. Adenosyl cobinamide kinase, EC 2.7.1.156
   Adenosyl cobinamide + ATP => Adenosyl cobinamide phosphate + ADP + H+  (cytosol)
   Genes: k141_54_171

57. 4-amino-2-methyl-5-phosphomethylpyrimidine synthetase
   5-amino-1-(5-phospho-D-ribosyl)imidazole + H2O + Nicotinamide adenine dinucleotide => 4-Amino-2-methyl-5-phosphomethylpyrimidine + 2 Formate + 3 H+ + Nicotinamide adenine dinucleotide - reduced  (cytosol)
   Genes: k141_133_97

58. Phosphomethylpyrimidine kinase, EC 2.7.4.7
   4-Amino-2-methyl-5-phosphomethylpyrimidine + ATP => 2-Methyl-4-amino-5-hydroxymethylpyrimidine diphosphate + ADP  (cytosol)
   Genes: k141_117_147 or k141_9_24

59. Aspartate 1-decarboxylase, EC 4.1.1.11, 4.1.1.15
   L-Aspartate + H+ => Beta-Alanine + CO2  (cytosol)
   Genes: k141_28_2 or k141_43_79

60. Pantothenate synthase, EC 6.3.2.1
   Beta-Alanine + ATP + (R)-Pantoate => AMP + H+ + (R)-Pantothenate + Diphosphate  (cytosol)
   Genes: k141_43_80

61. Pantothenate kinase, EC 2.7.1.33
   ATP + (R)-Pantothenate => D-4'-Phosphopantothenate + ADP + H+  (cytosol)

62. Phosphopantothenate-cysteine ligase, EC 6.3.2.5
   D-4'-Phosphopantothenate + CTP + L-Cysteine => N-((R)-4-Phosphopantothenoyl)-L-cysteine + CMP + H+ + Diphosphate  (cytosol)
   Genes: k141_47_6

63. Phosphopantothenoylcysteine decarboxylase, EC 4.1.1.36
   N-((R)-4-Phosphopantothenoyl)-L-cysteine + H+ => CO2 + Pantetheine 4'-phosphate  (cytosol)
   Genes: k141_47_6

64. Pantetheine-phosphate adenylyltransferase, EC 2.7.7.3
   ATP + H+ + Pantetheine 4'-phosphate => Dephospho-CoA + Diphosphate  (cytosol)
   Genes: k141_63_126

65. Dephospho-CoA kinase, EC 2.7.1.24
   ATP + Dephospho-CoA => ADP + Coenzyme A + H+  (cytosol)
   Genes: k141_53_89

66. L-aspartate oxidase
   L-Aspartate + Ubiquinone-8 => H+ + Iminoaspartate + Ubiquinol-8  (cytosol)
   Genes: k141_121_200

67. Quinolinate synthase, EC 2.5.1.72
   Dihydroxyacetone phosphate + Iminoaspartate => 2 H2O + Phosphate + Quinolinate  (cytosol)
   Genes: k141_121_162

68. Nicotinate-nucleotide diphosphorylase (carboxylating), EC 2.4.2.19
   2 H+ + 5-Phospho-alpha-D-ribose 1-diphosphate + Quinolinate => CO2 + Nicotinate D-ribonucleotide + Diphosphate  (cytosol)
   Genes: k141_51_14

69. L-aspartate oxidase
   L-Aspartate + Menaquinone 8 => H+ + Iminoaspartate + Menaquinol 8  (cytosol)
   Genes: k141_121_200

70. L-aspartate oxidase, EC 1.5.99
   L-Aspartate + Fumarate => H+ + Iminoaspartate + Succinate  (cytosol)
   Genes: k141_121_200

71. L-aspartate oxidase, EC 1.4.3.16
   L-Aspartate + O2 => Hydrogen peroxide + H+ + Iminoaspartate  (cytosol)
   Genes: k141_121_200

72. 6-carboxyhexanoate-CoA ligase, EC 6.2.1.14
   ATP + Coenzyme A + Pimelate => AMP + Pimeloyl-CoA + Diphosphate  (cytosol)

73. 3,4-Dihydroxy-2-butanone-4-phosphate synthase, EC 4.1.99.12
   D-Ribulose 5-phosphate => 3,4-dihydroxy-2-butanone 4-phosphate + Formate  (cytosol)
   Genes: k141_92_7

74. Riboflavin synthase, EC 2.5.1.78, 2.5.1.9
   4-(1-D-Ribitylamino)-5-aminouracil + 3,4-dihydroxy-2-butanone 4-phosphate => 6,7-Dimethyl-8-(1-D-ribityl)lumazine + 2 H2O + Phosphate  (cytosol)
   Genes: k141_43_101 or k141_44_51 or (k141_43_101 and k141_44_51)

75. Riboflavin synthase, EC 2.5.1.9
   2 6,7-Dimethyl-8-(1-D-ribityl)lumazine => 4-(1-D-Ribitylamino)-5-aminouracil + Riboflavin C17H20N4O6  (cytosol)
   Genes: k141_43_101 or k141_44_51 or (k141_43_101 and k141_44_51)

76. Riboflavin kinase, EC 2.7.1.26
   ATP + Riboflavin C17H20N4O6 => ADP + FMN C17H19N4O9P + H+  (cytosol)
   Genes: k141_121_93

77. FMN adenylyltransferase, EC 2.7.7.2
   ATP + FMN C17H19N4O9P + H+ => Flavin adenine dinucleotide oxidized + Diphosphate  (cytosol)
   Genes: k141_121_93

78. FMN reductase, EC 1.5.1.-, 1.5.1.38, 1.5.1.39
   FMN C17H19N4O9P + H+ + Nicotinamide adenine dinucleotide phosphate - reduced => Reduced FMN + Nicotinamide adenine dinucleotide phosphate  (cytosol)
   Genes: k141_47_55 or k141_81_71

79. 2 3 dihydroxybenzoylserine hydrolase
   2,3-dihydroxybenzoylserine + H2O => 2,3-Dihydroxybenzoate + L-Serine  (cytosol)

80. 2,3-dihydro-2,3-dihydroxybenzoate dehydrogenase, EC 1.3.1.28
   2,3-Dihydro-2,3-dihydroxybenzoate + Nicotinamide adenine dinucleotide <=> 2,3-Dihydroxybenzoate + H+ + Nicotinamide adenine dinucleotide - reduced  (cytosol)
   Genes: k141_124_433

81. 1-Deoxy-D-xylulose kinase, EC 2.7.1
   ATP + 1-deoxy-D-xylulose => ADP + 1-deoxy-D-xylulose 5-phosphate + H+  (cytosol)
   Genes: k141_117_145 or k141_91_9

82. Erythrose 4-phosphate dehydrogenase, EC 1.2.1.72
   D-Erythrose 4-phosphate + H2O + Nicotinamide adenine dinucleotide <=> 4-Phospho-D-erythronate + 2 H+ + Nicotinamide adenine dinucleotide - reduced  (cytosol)
   Genes: k141_43_91

83. Erythronate 4-phosphate (4per) dehydrogenase, EC 1.1.1.290
   4-Phospho-D-erythronate + Nicotinamide adenine dinucleotide <=> H+ + Nicotinamide adenine dinucleotide - reduced + 2-Oxo-3-hydroxy-4-phosphobutanoate  (cytosol)
   Genes: k141_124_13 or k141_51_3

84. GDP diphosphokinase, EC 2.7.6.5
   ATP + GDP => AMP + H+ + Guanosine 3',5'-bis(diphosphate)  (cytosol)
   Genes: k141_105_128 or k141_133_59

85. Guanosine-3',5'-bis(diphosphate) 3'-diphosphatase, EC 3.1.7.2
   H2O + Guanosine 3',5'-bis(diphosphate) => GDP + Diphosphate  (cytosol)
   Genes: k141_105_128 or k141_93_38

86. Glutathione oxidoreductase, EC 1.8.1.7
   Oxidized glutathione + H+ + Nicotinamide adenine dinucleotide phosphate - reduced <=> 2 Reduced glutathione + Nicotinamide adenine dinucleotide phosphate  (cytosol)
   Genes: k141_121_52 or k141_7_3

87. Formaldehyde glutathione ligase (spontaneous), EC 4.4.1.22
   Formaldehyde + Reduced glutathione <=> Hydroxymethylglutathione  (cytosol)
   Genes: none (spontaneous)

88. Formaldehyde dehydrogenase, EC 1.1.1.284
   Hydroxymethylglutathione + Nicotinamide adenine dinucleotide <=> S-Formylglutathione + H+ + Nicotinamide adenine dinucleotide - reduced  (cytosol)
   Genes: k141_124_237 or k141_9_87

89. S-Formylglutathione hydralase, EC 3.1.2.12
   S-Formylglutathione + H2O => Formate + Reduced glutathione + H+  (cytosol)
   Genes: k141_31_110

90. Glutathione hydralase (periplasmic), EC 3.4.19.13
   Reduced glutathione + H2O => Cys Gly + L-Glutamate  (periplasm)

91. GTP cyclohydrolase I, EC 3.5.4.16
   GTP + H2O => 2-Amino-4-hydroxy-6-(erythro-1,2,3-trihydroxypropyl)dihydropteridine triphosphate + Formate + H+  (cytosol)
   Genes: k141_105_215

92. Dihydroneopterin triphosphate pyrophosphatase, EC 3.6.1.67
   2-Amino-4-hydroxy-6-(erythro-1,2,3-trihydroxypropyl)dihydropteridine triphosphate + H2O => Dihydroneopterin monophosphate + H+ + Diphosphate  (cytosol)
   Genes: k141_113_265 or k141_63_255 or k141_83_11

93. Dihydroneopterin monophosphate dephosphorylase, EC 3.6.1.-
   Dihydroneopterin monophosphate + H2O => Dihydroneopterin + Phosphate  (cytosol)
   Genes: k141_113_265 or k141_83_11

94. Dihydroneopterin aldolase reversible, EC 4.1.2.25
   Dihydroneopterin <=> 6-hydroxymethyl dihydropterin + Glycolaldehyde  (cytosol)
   Genes: k141_130_93

95. 6-hydroxymethyl-dihydropterin pyrophosphokinase, EC 2.7.6.3
   6-hydroxymethyl dihydropterin + ATP => 6-hydroxymethyl-dihydropterin pyrophosphate + AMP + H+  (cytosol)
   Genes: k141_121_227 or k141_124_294

96. GTP cyclohydrolase II (25drapp), EC 3.5.4.25
   GTP + 3 H2O => 2,5-Diamino-6-(ribosylamino)-4-(3H)-pyrimidinone 5'-phosphate + Formate + 2 H+ + Diphosphate  (cytosol)
   Genes: k141_92_7

97. Diaminohydroxyphosphoribosylaminopryrimidine deaminase (25drapp), EC 3.5.4.26
   2,5-Diamino-6-(ribosylamino)-4-(3H)-pyrimidinone 5'-phosphate + H2O + H+ => 5-Amino-6-(5'-phosphoribosylamino)uracil + Ammonium  (cytosol)
   Genes: k141_124_373

98. 5-amino-6-(5-phosphoribosylamino)uracil reductase, EC 1.1.1.193
   5-Amino-6-(5'-phosphoribosylamino)uracil + H+ + Nicotinamide adenine dinucleotide phosphate - reduced => 5-Amino-6-(5'-phosphoribitylamino)uracil + Nicotinamide adenine dinucleotide phosphate  (cytosol)
   Genes: k141_124_373

99. Pyrimidine phosphatase, EC 3.1.3.-, 3.1.3.104
   5-Amino-6-(5'-phosphoribitylamino)uracil + H2O => 4-(1-D-Ribitylamino)-5-aminouracil + Phosphate  (cytosol)
   Genes: k141_105_9 or (k141_43_101 and k141_44_51)

100. GTP diphosphokinase, EC 2.7.6.5
   ATP + GTP => AMP + Guanosine 3'-diphosphate 5'-triphosphate + H+  (cytosol)
   Genes: k141_105_128 or k141_133_59

101. Guanosine 3'-diphosphate 5'-triphosphate 3'-diphosphatase, EC 3.1.7.2
   Guanosine 3'-diphosphate 5'-triphosphate + H2O => GTP + Diphosphate  (cytosol)
   Genes: k141_105_128 or k141_93_38

102. Hydroxyethylthiazole kinase, EC 2.7.1.50
   4-Methyl-5-(2-hydroxyethyl)-thiazole + ATP => 4-Methyl-5-(2-phosphoethyl)-thiazole + ADP + H+  (cytosol)
   Genes: k141_133_95 or k141_83_21

103. Hydroxymethylpyrimidine kinase (ATP), EC 2.7.1.49
   4-Amino-5-hydroxymethyl-2-methylpyrimidine + ATP => 4-Amino-2-methyl-5-phosphomethylpyrimidine + ADP + H+  (cytosol)
   Genes: k141_117_147

104. Isochorismate synthase, EC 5.4.4.2
   Chorismate <=> Isochorismate  (cytosol)
   Genes: k141_30_50 or k141_30_51

105. Isochorismatase, EC 3.3.2.1
   H2O + Isochorismate => 2,3-Dihydro-2,3-dihydroxybenzoate + Pyruvate  (cytosol)

106. Lipoate-ATP adenylate transferase, EC 2.7.7.63, 6.3.1.20
   ATP + Lipoate + H+ => Lipoyl-AMP + Diphosphate  (cytosol)
   Genes: k141_42_30

107. Lipoyl-adenylate protein ligase
   Lipoyl-AMP => AMP + Lipoate (protein bound)  (cytosol)
   Genes: k141_42_30

108. 3-methyl-2-oxobutanoate hydroxymethyltransferase, EC 2.1.2.11
   3-Methyl-2-oxobutanoate + H2O + 5,10-Methylenetetrahydrofolate => 2-Dehydropantoate + 5,6,7,8-Tetrahydrofolate  (cytosol)
   Genes: k141_133_61

109. 2-dehydropantoate 2-reductase, EC 1.1.1.169
   2-Dehydropantoate + H+ + Nicotinamide adenine dinucleotide phosphate - reduced => Nicotinamide adenine dinucleotide phosphate + (R)-Pantoate  (cytosol)
   Genes: k141_54_140

110. NAD diphosphatase, EC 3.6.1.22, 3.6.1.9
   H2O + Nicotinamide adenine dinucleotide => AMP + 2 H+ + NMN  (cytosol)
   Genes: k141_117_3 or k141_51_32

111. Nicotinamide-nucleotide adenylyltransferase, EC 2.7.7.1, 2.7.7.18
   ATP + H+ + NMN => Nicotinamide adenine dinucleotide + Diphosphate  (cytosol)
   Genes: k141_54_11

112. Nicotinamide-nucleotide amidase, EC 3.5.1.42
   H2O + NMN => Ammonium + Nicotinate D-ribonucleotide  (cytosol)
   Genes: k141_125_23

113. NAD kinase, EC 2.7.1.23
   ATP + Nicotinamide adenine dinucleotide => ADP + H+ + Nicotinamide adenine dinucleotide phosphate  (cytosol)
   Genes: k141_105_229

114. NAD nucleosidase, EC 3.2.2.5, 3.2.2.6, 3.5.1.-
   H2O + Nicotinamide adenine dinucleotide => ADPribose + H+ + Nicotinamide  (cytosol)

115. Nicotinamidase, EC 3.5.1.19
   H2O + Nicotinamide => Nicotinate + Ammonium  (cytosol)
   Genes: k141_102_42

116. Nicotinic acid mononucleotide pyrophosphorylase, EC 6.3.4.21
   ATP + H2O + Nicotinate + 5-Phospho-alpha-D-ribose 1-diphosphate => ADP + Nicotinate D-ribonucleotide + Phosphate + Diphosphate  (cytosol)
   Genes: k141_118_10

117. NAD synthase (nh3), EC 6.3.1.5, 6.3.5.1
   ATP + Deamino-NAD+ + Ammonium => AMP + H+ + Nicotinamide adenine dinucleotide + Diphosphate  (cytosol)
   Genes: k141_31_60

118. Pyridoxamine kinase, EC 2.7.1.35
   ATP + Pyridoxamine => ADP + H+ + Pyridoxamine 5'-phosphate  (cytosol)
   Genes: k141_9_24

119. Tyrosine lyase, EC 4.1.99.19
   S-Adenosyl-L-methionine + Nicotinamide adenine dinucleotide phosphate - reduced + L-Tyrosine => P-Cresol + 5'-Deoxyadenosine + Dehydroglycine + H+ + L-Methionine + Nicotinamide adenine dinucleotide phosphate  (cytosol)
   Genes: k141_133_96

120. Uroporphyrinogen-III synthase, EC 4.2.1.75
   Hydroxymethylbilane => H2O + Uroporphyrinogen III  (cytosol)

121. Uroporphyrinogen methyltransferase, EC 2.1.1.107
   2 S-Adenosyl-L-methionine + Uroporphyrinogen III => 2 S-Adenosyl-L-homocysteine + Dihydrosirohydrochlorin + H+  (cytosol)
   Genes: k141_102_64

122. Sirohydrochlorin dehydrogenase (NAD), EC 1.3.1.76
   Dihydrosirohydrochlorin + Nicotinamide adenine dinucleotide => H+ + Nicotinamide adenine dinucleotide - reduced + Sirohydrochlorin  (cytosol)
   Genes: k141_102_64

123. Sirohydrochlorin ferrochelatase, EC 4.99.1.4
   Fe2+ + Sirohydrochlorin => 3 H+ + Siroheme  (cytosol)
   Genes: k141_102_64

124. Uroporphyrinogen decarboxylase (uroporphyrinogen III), EC 4.1.1.37
   4 H+ + Uroporphyrinogen III => 4 CO2 + Coproporphyrinogen III  (cytosol)

125. Coproporphyrinogen oxidase (O2 required), EC 1.3.3.3
   Coproporphyrinogen III + 2 H+ + O2 => 2 CO2 + 2 H2O + Protoporphyrinogen IX  (cytosol)
   Genes: k141_102_156

126. Protoporphyrinogen oxidase (aerobic), EC 1.3.3.4
   1.5 O2 + Protoporphyrinogen IX => 3 H2O + Protoporphyrin  (cytosol)
   Genes: k141_124_374

127. Ferrochelatase, EC 4.99.1.1
   Fe2+ + Protoporphyrin => 2 H+ + Protoheme  (cytosol)
   Genes: k141_113_345

128. Oxygen Independent coproporphyrinogen-III oxidase, EC 1.3.98.3, 1.3.99.22
   2 S-Adenosyl-L-methionine + Coproporphyrinogen III => 2 CO2 + 2 5'-Deoxyadenosine + 2 L-Methionine + Protoporphyrinogen IX  (cytosol)
   Genes: k141_102_156 or k141_47_39

Genes: k141_102_8, k141_117_173, k141_117_174, k141_45_9, k141_81_86, k141_81_87, k141_54_171, k141_133_12, k141_47_97, k141_43_132, k141_133_97, k141_117_28, k141_47_15, k141_47_98, k141_124_373, k141_28_2, k141_43_79, k141_121_200, k141_83_22, k141_133_124, k141_102_156, k141_47_39, k141_92_7, k141_47_101, k141_124_433, k141_54_105, k141_54_106, k141_44_35, k141_54_9, k141_30_49, k141_30_52, k141_130_93, k141_124_294, k141_121_289, k141_54_124, k141_93_32, k141_113_265, k141_83_11, k141_63_255, k141_53_89, k141_54_140, k141_54_19, k141_105_56, k141_47_50, k141_117_145, k141_91_9, k141_43_91, k141_124_237, k141_9_87, k141_113_345, k141_121_93, k141_47_55, k141_81_71, k141_105_128, k141_133_59, k141_93_38, k141_37_10, k141_44_45, k141_124_371, k141_121_52, k141_7_3, k141_105_215, k141_133_95, k141_83_21, k141_117_147, k141_121_227, k141_30_50, k141_30_51, k141_42_30, k141_121_78, k141_105_259, k141_105_223, k141_133_61, k141_117_3, k141_51_32, k141_105_229, k141_31_60, k141_118_10, k141_54_11, k141_125_23, k141_102_42, k141_51_14, k141_113_281, k141_43_80, k141_130_160, k141_93_69, k141_105_228, k141_124_13, k141_51_3, k141_105_9, k141_43_101, k141_44_51, k141_9_24, k141_47_6, k141_124_374, k141_63_126, k141_121_162, k141_31_110, k141_102_64, k141_63_333, k141_121_150, k141_124_71, k141_133_96, k141_133_99, k141_133_98, k141_133_94, k141_78_73

Subsystem: Cofactor and Prosthetic Group Biosynthesis